iRHx_blood_KO_pdh.smbl (St659/SodalisFBAEvolution): Exchange and demand reactions
Organism: an organism or community that the file does not name
133 reactions.

Boundary reactions, extracellular space, leaves the system: (R)-Propane-1,2-diol; 1,4-alpha-D-glucan; 2',3'-Cyclic AMP; 2',3'-Cyclic CMP; 2',3'-Cyclic GMP; 2',3'-Cyclic UMP; 2,3-diaminopropionate; 2-keto-4-methylthiobutyrate; 3,4-Dihydroxyphenylacetaldehyde; 3 AMP C10H12N5O7P; 3 CMP C9H12N3O8P; Guanosine 3 phosphate C10H12N5O8P; 3-hydroxycinnamic acid; 3-Hydroxypropanoate; 3-(3-hydroxy-phenyl)propionate; 3 UMP C9H11N2O9P; 5-Dehydro-D-gluconate; 5-Methylthio-D-ribose; N-Acetyl-D-galactosamine 1-phosphate; N-Acetyl-D-glucosamine 1-phosphate; N-Acetylmuramate; 4-Amino-4-deoxy-L-arabinose modified core oligosaccharide lipid A; O-Acetyl-L-serine; Silver; Agmatine; Beta-Alanine; D-Allose; N-Acetyl-D-glucosamine(anhydrous)N-Acetylmuramic acid; Aerobactin; Aerobactin minus Fe3; L-Ascorbate; Chloramphenicol; Core oligosaccharide lipid A; Core oligosaccharide lipid A diphosphate; Coprogen unloaded (no Fe(III)); Coprogen; D-Carnitine; Cu+; Hydrogen cyanide; D-Cysteine; DAMP C10H12N5O6P; Decanoate (n-C10:0); DCMP C9H12N3O7P; DGMP C10H12N5O7P; Dihydroxyacetone; 4,5-dihydroxy-2,3-pentanedione; DIMP C10H12N4O7P; Doxorubicin; DUMP C9H11N2O8P; (enterobacterial common antigen)x4 core oligosaccharide lipid A; Phosphoethanolamine KDO(2)-lipid (A); Enterochelin; D-Fructose 6-phosphate; Fe(III)dicitrate; Ferric 2,3-dihydroxybenzoylserine; Fe(III)hydoxamate, unloaded; Fe(III)hydroxamate; Ferrichrome minus Fe(III); Fe-enterobactin; Ferroxamine minus Fe(3); Generic ferrioxamine-Fe-III; Fructoselysine; L-Fucose 1-phosphate; Fusidic acid; D-Glucose 1-phosphate; Sn-Glycero-3-phosphocholine; Sn-Glycero-3-phosphoethanolamine; Glycerophosphoglycerol; Sn-Glycero-3-phospho-1-inositol; Glycerophosphoserine; Beta D-Galactose; Alpha-D-Galactose 1-phosphate; L-Galactonate; D-Glucosamine 6-phosphate; GDP C10H12N5O11P2; D-Glucose; D-Glucuronate 1-phosphate; D-Glyceraldehyde; (R)-Glycerate; Glycerol 2-phosphate; GMP C10H12N5O8P; Hepta-acylated core oligosaccharide lipid A (E. coli); Hepta-acylated KDO(2)-lipid (A); Hexadecenoate (n-C16:1); Hexanoate (n-C6:0); IMP C10H11N4O8P; KDO(2)-lipid IV(A); L-alanine-D-glutamate; L-alanine-D-glutamate-meso-2,6-diaminoheptanedioate; L-alanine-D-glutamate-meso-2,6-diaminoheptanedioate-D-alanine; L-alanine-L-glutamate; Cold adapted KDO(2)-lipid (A); KDO(2)-lipid (A); Lipoate; Maltopentaose; Maltotetraose; 2(alpha-D-Mannosyl)-D-glycerate; Minocycline; Myo-Inositol hexakisphosphate; S-Methyl-L-methionine; Nicotinamide adenine dinucleotide; Nicotinamide; NMN C11H14N2O8P; Novobiocin; (O16 antigen)x4 core oligosaccharide lipid A; Superoxide anion; Octanoate (n-C8:0); Phenylacetaldehyde; L-Prolinylglycine; Psicoselysine; O-Phospho-L-serine; Pyridoxal 5'-phosphate; Quinate; Alpha-D-Ribose 5-phosphate; Rifampin; Selenite; Sulfur dioxide; D-tartrate; L-tartrate; Thiocyanate; L-Threonine O-3-phosphate; Tetradecenoate (n-C14:1); Tetracycline; Tungstate; Phosphotyrosine; UDP-N-acetyl-D-glucosamine; UDP-N-acetyl-D-galactosamine; UDPglucose; UDPgalactose; UDP-D-glucuronate; UMP C9H11N2O9P; Xanthosine 5'-phosphate; L-Xylulose.